gimme_output (diCenzo-GC/Tn-Core): Fatty acid biosynthesis
Organism: an organism or community that the file does not name
38 reactions and 37 genes.
The model file names no subsystems; reactions are grouped by the subsystem or pathway that their identifiers have in BiGG, VMH, KEGG or MetaCyc, so a group may be only a fragment of its pathway.

1. (3R)-3-Hydroxybutanoyl-[acyl-carrier-protein] hydro-lyase (rxn05330_c0), EC 2.3.1.85, 2.3.1.86, 4.2.1.58
   D-3-Hydroxyhexanoyl-[acp] ⇌ H2O + (2E)-Hexenoyl-[acp]  (cytosol)
   Genes: smc02092 or smc00328
   Note: PROTEIN_ASSOCIATION:(fabZ or fabA);KEGG_RID:R04954;PROTEIN_CLASS:2.3.1.86

2. Hexanoyl-[acyl-carrier protein]:oxoacyl- and enoyl-reducing and (rxn05357_c0), EC 1.3.1.10, 1.3.1.39, 2.3.1.85
   H+ + NADPH + (2E)-Hexenoyl-[acp] → NADP + Hexanoyl-ACP  (cytosol)
   Genes: smb20493
   Note: PROTEIN_ASSOCIATION:smb20493;KEGG_RID:R04956;PROTEIN_CLASS:1.3.1.10 Closed in the default model.

3. hexanoyl-[acyl-carrier protein]:malonyl-[acyl-carrier-protein] (rxn05350_c0), EC 2.3.1.179, 2.3.1.180, 2.3.1.41
   H+ + Malonyl-acyl-carrierprotein- + Hexanoyl-ACP → CO2 + ACP + 3-oxooctanoyl-acp  (cytosol)
   Genes: (smc01785 and (smc00574 or smc04273 or smc04275)) or smc00327
   Note: PROTEIN_ASSOCIATION:((fabH and (fabF or smc04273 or smc04275)) or fabB);KEGG_RID:R04957;PROTEIN_CLASS:2.3.1.86

4. (3R)-3-Hydroxyoctanoyl-[acyl-carrier-protein]:NADP+ oxidoreductase (rxn05341_c0), EC 1.1.1.100, 2.3.1.85, 2.3.1.86
   NADP + (R)-3-Hydroxyoctanoyl-[acyl-carrier protein] ⇌ H+ + NADPH + 3-oxooctanoyl-acp  (cytosol)
   Genes: smc02522 or smc00778 or smc00264 or smb20871 or sma1629 or sma1398 or smc02037 or smc00372 or smc01157 or smc00136 or smc01571 or sma2019 or smc00572 or smc04391 or smc02041 or smb21474 or sma2165 or sma1367 or smb20210 or smc01991 or sma1629 or smc00268 or smc00880
   Note: PROTEIN_ASSOCIATION:(smc02522 or smc00778 or smc00264 or smb20871 or sma1629 or fabG or smc02037 or smc00372 or smc01157 or smc00136 or smc01571 or sma2019 or fabG or fabG or smc02041 or fabG or sma2165 or sma1367 or smb20210 or smc01991 or sma1629 or smc00268 or smc00880);KEGG_RID:R04536;PROTEIN_CLASS:2.3.1.86

5. dodecanoyl-[acyl-carrier-protein]:malonyl-[acyl-carrier-protein] (rxn05345_c0), EC 2.3.1.179, 2.3.1.180, 2.3.1.41
   H+ + Malonyl-acyl-carrierprotein- + Dodecanoyl-ACP ⇌ CO2 + ACP + 3-oxotetradecanoyl-acp  (cytosol)
   Genes: (smc01785 and (smc00574 or smc04273 or smc04275)) or smc00327
   Note: PROTEIN_ASSOCIATION:((fabH and (fabF or smc04273 or smc04275)) or fabB);KEGG_RID:R04726;PROTEIN_CLASS:2.3.1.86

6. (3R)-3-Hydroxytetradecanoyl-[acyl-carrier-protein]:NADP+ (rxn05342_c0), EC 1.1.1.100, 2.3.1.85, 2.3.1.86
   NADP + HMA ⇌ H+ + NADPH + 3-oxotetradecanoyl-acp  (cytosol)
   Genes: smc02522 or smc00778 or smc00264 or smb20871 or sma1629 or sma1398 or smc02037 or smc00372 or smc01157 or smc00136 or smc01571 or sma2019 or smc00572 or smc04391 or smc02041 or smb21474 or sma2165 or sma1367 or smb20210 or smc01991 or sma1629 or smc00268 or smc00880
   Note: PROTEIN_ASSOCIATION:(smc02522 or smc00778 or smc00264 or smb20871 or sma1629 or fabG or smc02037 or smc00372 or smc01157 or smc00136 or smc01571 or sma2019 or fabG or fabG or smc02041 or fabG or sma2165 or sma1367 or smb20210 or smc01991 or sma1629 or smc00268 or smc00880);KEGG_RID:R04566;PROTEIN_CLASS:2.3.1.86

7. acetyl-CoA:[acyl-carrier-protein] S-acetyltransferase (rxn05349_c0), EC 2.3.1.179, 2.3.1.180, 2.3.1.38
   Acetyl-CoA + ACP ⇌ CoA + Acetyl-ACP  (cytosol)
   Genes: (smc01785 and (smc00574 or smc04273 or smc04275)) or smc00327
   Note: PROTEIN_ASSOCIATION:((fabH and (fabF or smc04273 or smc04275)) or fabB);KEGG_RID:R01624;PROTEIN_CLASS:2.3.1.86

8. Acyl-[acyl-carrier-protein]:malonyl-[acyl-carrier-protein] (rxn05347_c0), EC 2.3.1.179, 2.3.1.180, 2.3.1.41
   H+ + Malonyl-acyl-carrierprotein- + Acetyl-ACP ⇌ CO2 + ACP + Acetoacetyl-ACP  (cytosol)
   Genes: (smc01785 and (smc00574 or smc04273 or smc04275)) or smc00327
   Note: PROTEIN_ASSOCIATION:((fabH and (fabF or smc04273 or smc04275)) or fabB);KEGG_RID:R04355;PROTEIN_CLASS:2.3.1.86

9. (3R)-3-Hydroxybutanoyl-[acyl-carrier protein]:NADP+ oxidoreductase (rxn05339_c0), EC 1.1.1.100, 2.3.1.85, 2.3.1.86
   NADP + (R)-3-Hydroxybutanoyl-[acyl-carrier protein] ⇌ H+ + NADPH + Acetoacetyl-ACP  (cytosol)
   Genes: smc02522 or smc00778 or smc00264 or smb20871 or sma1629 or sma1398 or smc02037 or smc00372 or smc01157 or smc00136 or smc01571 or sma2019 or smc00572 or smc04391 or smc02041 or smb21474 or sma2165 or sma1367 or smb20210 or smc01991 or sma1629 or smc00268 or smc00880
   Note: PROTEIN_ASSOCIATION:(smc02522 or smc00778 or smc00264 or smb20871 or sma1629 or fabG or smc02037 or smc00372 or smc01157 or smc00136 or smc01571 or sma2019 or fabG or fabG or smc02041 or fabG or sma2165 or sma1367 or smb20210 or smc01991 or sma1629 or smc00268 or smc00880);KEGG_RID:R04533;PROTEIN_CLASS:2.3.1.86

10. malonyl-ACP:[acyl-carrier-protein] transferase (rxn05465), EC 2.3.1.39, 2.3.1.85, 2.3.1.86
   ACP + Malonyl-CoA ⇌ CoA + Malonyl-acyl-carrierprotein-  (cytosol)
   Genes: smc00571
   Note: PROTEIN_ASSOCIATION:FabD;PROTEIN_CLASS:

11. butyryl-[acyl-carrier protein]:malonyl-[acyl-carrier-protein] (rxn05346_c0), EC 2.3.1.179, 2.3.1.180, 2.3.1.41
   H+ + Malonyl-acyl-carrierprotein- + Butyryl-ACP → CO2 + ACP + 3-Oxohexanoyl-[acp]  (cytosol)
   Genes: (smc01785 and (smc00574 or smc04273 or smc04275)) or smc00327
   Note: PROTEIN_ASSOCIATION:((fabH and (fabF or smc04273 or smc04275)) or fabB);KEGG_RID:R04952;PROTEIN_CLASS:2.3.1.86

12. (3R)-3-Hydroxyhexanoyl-[acyl-carrier-protein]:NADP+ oxidoreductase (rxn05337_c0), EC 1.1.1.100, 2.3.1.85, 2.3.1.86
   NADP + D-3-Hydroxyhexanoyl-[acp] ⇌ H+ + NADPH + 3-Oxohexanoyl-[acp]  (cytosol)
   Genes: smc02522 or smc00778 or smc00264 or smb20871 or sma1629 or sma1398 or smc02037 or smc00372 or smc01157 or smc00136 or smc01571 or sma2019 or smc00572 or smc04391 or smc02041 or smb21474 or sma2165 or sma1367 or smb20210 or smc01991 or sma1629 or smc00268 or smc00880
   Note: PROTEIN_ASSOCIATION:(smc02522 or smc00778 or smc00264 or smb20871 or sma1629 or fabG or smc02037 or smc00372 or smc01157 or smc00136 or smc01571 or sma2019 or fabG or fabG or smc02041 or fabG or sma2165 or sma1367 or smb20210 or smc01991 or sma1629 or smc00268 or smc00880);KEGG_RID:R04953;PROTEIN_CLASS:2.3.1.86

13. Decanoyl-[acyl-carrier protein]:malonyl-[acyl-carrier-protein] (rxn05348_c0), EC 2.3.1.179, 2.3.1.180, 2.3.1.41
   H+ + Malonyl-acyl-carrierprotein- + Decanoyl-ACP → CO2 + ACP + 3-oxododecanoyl-acp  (cytosol)
   Genes: (smc01785 and (smc00574 or smc04273 or smc04275)) or smc00327
   Note: PROTEIN_ASSOCIATION:((fabH and (fabF or smc04273 or smc04275)) or fabB);KEGG_RID:R04963;PROTEIN_CLASS:2.3.1.86

14. (3R)-3-Hydroxydodecanoyl-[acyl-carrier-protein]:NADP+ oxidoreductase (rxn05340_c0), EC 1.1.1.100, 2.3.1.85, 2.3.1.86
   NADP + D-3-Hydroxydodecanoyl-[acp] ⇌ H+ + NADPH + 3-oxododecanoyl-acp  (cytosol)
   Genes: smc02522 or smc00778 or smc00264 or smb20871 or sma1629 or sma1398 or smc02037 or smc00372 or smc01157 or smc00136 or smc01571 or sma2019 or smc00572 or smc04391 or smc02041 or smb21474 or sma2165 or sma1367 or smb20210 or smc01991 or sma1629 or smc00268 or smc00880
   Note: PROTEIN_ASSOCIATION:(smc02522 or smc00778 or smc00264 or smb20871 or sma1629 or fabG or smc02037 or smc00372 or smc01157 or smc00136 or smc01571 or sma2019 or fabG or fabG or smc02041 or fabG or sma2165 or sma1367 or smb20210 or smc01991 or sma1629 or smc00268 or smc00880);KEGG_RID:R04964;PROTEIN_CLASS:2.3.1.86

15. Tetradecanoyl-[acyl-carrier protein]:malonyl-[acyl-carrier-protein] (rxn05344_c0), EC 2.3.1.179, 2.3.1.180, 2.3.1.41
   H+ + Malonyl-acyl-carrierprotein- + Myristoyl-ACP → CO2 + ACP + 3-oxohexadecanoyl-acp  (cytosol)
   Genes: (smc01785 and (smc00574 or smc04273 or smc04275)) or smc00327
   Note: PROTEIN_ASSOCIATION:((fabH and (fabF or smc04273 or smc04275)) or fabB);KEGG_RID:R04968;PROTEIN_CLASS:2.3.1.86

16. (3R)-3-Hydroxypalmitoyl-[acyl-carrier-protein]:NADP+ oxidoreductase (rxn05336_c0), EC 1.1.1.100, 2.3.1.85, 2.3.1.86
   NADP + R-3-hydroxypalmitoyl-acyl-carrierprotein- ⇌ H+ + NADPH + 3-oxohexadecanoyl-acp  (cytosol)
   Genes: smc02522 or smc00778 or smc00264 or smb20871 or sma1629 or sma1398 or smc02037 or smc00372 or smc01157 or smc00136 or smc01571 or sma2019 or smc00572 or smc04391 or smc02041 or smb21474 or sma2165 or sma1367 or smb20210 or smc01991 or sma1629 or smc00268 or smc00880
   Note: PROTEIN_ASSOCIATION:(smc02522 or smc00778 or smc00264 or smb20871 or sma1629 or fabG or smc02037 or smc00372 or smc01157 or smc00136 or smc01571 or sma2019 or fabG or fabG or smc02041 or fabG or sma2165 or sma1367 or smb20210 or smc01991 or sma1629 or smc00268 or smc00880);KEGG_RID:R04543;PROTEIN_CLASS:2.3.1.86

17. Octanoyl-[acyl-carrier protein]:malonyl-[acyl-carrier-protein] (rxn05343_c0), EC 2.3.1.179, 2.3.1.180, 2.3.1.41
   H+ + Malonyl-acyl-carrierprotein- + Octanoyl-ACP → CO2 + ACP + 3-oxodecanoyl-acp  (cytosol)
   Genes: (smc01785 and (smc00574 or smc04273 or smc04275)) or smc00327
   Note: PROTEIN_ASSOCIATION:((fabH and (fabF or smc04273 or smc04275)) or fabB);KEGG_RID:R04960;PROTEIN_CLASS:2.3.1.86

18. (3R)-3-Hydroxydecanoyl-[acyl-carrier-protein]:NADP+ oxidoreductase (rxn05338_c0), EC 1.1.1.100, 2.3.1.85, 2.3.1.86
   NADP + (R)-3-Hydroxydecanoyl-[acyl-carrier protein] ⇌ H+ + NADPH + 3-oxodecanoyl-acp  (cytosol)
   Genes: smc02522 or smc00778 or smc00264 or smb20871 or sma1629 or sma1398 or smc02037 or smc00372 or smc01157 or smc00136 or smc01571 or sma2019 or smc00572 or smc04391 or smc02041 or smb21474 or sma2165 or sma1367 or smb20210 or smc01991 or sma1629 or smc00268 or smc00880
   Note: PROTEIN_ASSOCIATION:(smc02522 or smc00778 or smc00264 or smb20871 or sma1629 or fabG or smc02037 or smc00372 or smc01157 or smc00136 or smc01571 or sma2019 or fabG or fabG or smc02041 or fabG or sma2165 or sma1367 or smb20210 or smc01991 or sma1629 or smc00268 or smc00880);KEGG_RID:R04534;PROTEIN_CLASS:2.3.1.86

19. Hexanoyl-[acyl-carrier protein]:malonyl-CoA (rxn05326_c0), EC 1.3.1.9, 2.3.1.86
   H+ + NADH + (2E)-Hexenoyl-[acp] → NAD + Hexanoyl-ACP  (cytosol)
   Genes: smc00005 or smc00326
   Note: PROTEIN_ASSOCIATION:(fabI1 or fabI2);KEGG_RID:R04955;PROTEIN_CLASS:1.3.1.9

20. (3R)-3-Hydroxypalmitoyl-[acyl-carrier-protein] hydro-lyase (rxn05335_c0), EC 2.3.1.85, 2.3.1.86, 4.2.1.59
   HMA ⇌ H2O + (2E)-Tetradecenoyl-[acp]  (cytosol)
   Genes: smc02092 or smc00328
   Note: PROTEIN_ASSOCIATION:(fabZ or fabA);KEGG_RID:R04568;PROTEIN_CLASS:2.3.1.86

21. Tetradecanoyl-[acyl-carrier protein]:malonyl-CoA (rxn05323_c0), EC 1.3.1.9, 2.3.1.86
   H+ + NADH + (2E)-Tetradecenoyl-[acp] → NAD + Myristoyl-ACP  (cytosol)
   Genes: smc00005 or smc00326
   Note: PROTEIN_ASSOCIATION:(fabI1 or fabI2);KEGG_RID:R04966;PROTEIN_CLASS:1.3.1.9

22. Tetradecanoyl-[acyl-carrier protein]:malonyl-CoA (rxn05351_c0), EC 1.3.1.10, 2.3.1.85
   NADP + Myristoyl-ACP → H+ + NADPH + (2E)-Tetradecenoyl-[acp]  (cytosol)
   Genes: smb20493
   Note: PROTEIN_ASSOCIATION:smb20493;KEGG_RID:R04967;PROTEIN_CLASS:1.3.1.10 Closed in the default model.

23. (3R)-3-Hydroxybutanoyl-[acyl-carrier-protein] hydro-lyase (rxn05334_c0), EC 2.3.1.85, 2.3.1.86, 4.2.1.58
   (R)-3-Hydroxyoctanoyl-[acyl-carrier protein] ⇌ H2O + (2E)-Octenoyl-[acp]  (cytosol)
   Genes: smc00328 or smc02092
   Note: PROTEIN_ASSOCIATION:(fabA or fabZ);KEGG_RID:R04537;PROTEIN_CLASS:2.3.1.86

24. Octanoyl-[acyl-carrier protein]:malonyl-CoA (rxn05325_c0), EC 1.3.1.9, 2.3.1.86
   H+ + NADH + (2E)-Octenoyl-[acp] → NAD + Octanoyl-ACP  (cytosol)
   Genes: smc00005 or smc00326
   Note: PROTEIN_ASSOCIATION:(fabI1 or fabI2);KEGG_RID:R04958;PROTEIN_CLASS:1.3.1.9

25. Octanoyl-[acyl-carrier protein]:malonyl-CoA (rxn05352_c0), EC 1.3.1.10, 1.3.1.39, 2.3.1.85
   H+ + NADPH + (2E)-Octenoyl-[acp] → NADP + Octanoyl-ACP  (cytosol)
   Genes: smb20493
   Note: PROTEIN_ASSOCIATION:smb20493;KEGG_RID:R04959;PROTEIN_CLASS:1.3.1.10 Closed in the default model.

26. (3R)-3-Hydroxybutanoyl-[acyl-carrier-protein] hydro-lyase (rxn05329_c0), EC 4.2.1.58
   (R)-3-Hydroxybutanoyl-[acyl-carrier protein] ⇌ H2O + But-2-enoyl-[acyl-carrier protein]  (cytosol)
   Genes: smc02092 or smc00328
   Note: PROTEIN_ASSOCIATION:(fabZ or fabA);KEGG_RID:R04428;PROTEIN_CLASS:4.2.1.58

27. Butyryl-[acyl-carrier protein]:malonyl-CoA (rxn05322_c0), EC 1.3.1.9, 2.3.1.86
   H+ + NADH + But-2-enoyl-[acyl-carrier protein] → NAD + Butyryl-ACP  (cytosol)
   Genes: smc00005 or smc00326
   Note: PROTEIN_ASSOCIATION:(fabI1 or fabI2);KEGG_RID:R04429;PROTEIN_CLASS:1.3.1.9

28. Butyryl-[acyl-carrier protein]:malonyl-CoA (rxn05353_c0), EC 1.3.1.10
   H+ + NADPH + But-2-enoyl-[acyl-carrier protein] → NADP + Butyryl-ACP  (cytosol)
   Genes: smb20493
   Note: PROTEIN_ASSOCIATION:smb20493;KEGG_RID:R04430;PROTEIN_CLASS:1.3.1.10 Closed in the default model.

29. (3R)-3-Hydroxybutanoyl-[acyl-carrier-protein] hydro-lyase (rxn05333_c0), EC 2.3.1.85, 2.3.1.86, 4.2.1.58
   (R)-3-Hydroxydecanoyl-[acyl-carrier protein] ⇌ H2O + (2E)-Decenoyl-[acp]  (cytosol)
   Genes: smc00328 or smc02092
   Note: PROTEIN_ASSOCIATION:(fabA or fabZ);KEGG_RID:R04535;PROTEIN_CLASS:2.3.1.86

30. Decanoyl-[acyl-carrier protein]:malonyl-CoA (rxn05356_c0), EC 1.3.1.10, 2.3.1.85
   H+ + NADPH + (2E)-Decenoyl-[acp] → NADP + Decanoyl-ACP  (cytosol)
   Genes: smb20493
   Note: PROTEIN_ASSOCIATION:smb20493;KEGG_RID:R04962;PROTEIN_CLASS:1.3.1.10 Closed in the default model.

31. Decanoyl-[acyl-carrier protein]:malonyl-CoA (rxn05327_c0), EC 1.3.1.9, 2.3.1.86
   H+ + NADH + (2E)-Decenoyl-[acp] → NAD + Decanoyl-ACP  (cytosol)
   Genes: smc00005 or smc00326
   Note: PROTEIN_ASSOCIATION:(fabI1 or fabI2);KEGG_RID:R04961;PROTEIN_CLASS:1.3.1.9

32. Palmitate:CoA ligase (AMP-forming) (rxn00947_c0), EC 6.2.1.3
   H+ + ATP + CoA + Palmitate → PPi + AMP + Palmitoyl-CoA  (cytosol)
   Genes: smc00592 or smc02162 or smc00965 or smc00261
   Note: PROTEIN_ASSOCIATION:(smc00592 or fadD or smc00965 or smc00261);KEGG_RID:R01280;PROTEIN_CLASS:6.2.1.3 Closed in the default model.

33. (3R)-3-Hydroxypalmitoyl-[acyl-carrier-protein] hydro-lyase (rxn05332_c0), EC 2.3.1.85, 2.3.1.86, 4.2.1.61
   R-3-hydroxypalmitoyl-acyl-carrierprotein- ⇌ H2O + (2E)-Hexadecenoyl-[acp]  (cytosol)
   Genes: smc00328 or smc02092
   Note: PROTEIN_ASSOCIATION:(fabA or fabZ);KEGG_RID:R04544;PROTEIN_CLASS:2.3.1.86

34. Hexadecanoyl-[acyl-carrier protein]:malonyl-CoA (rxn05328_c0), EC 1.3.1.9, 2.3.1.86
   H+ + NADH + (2E)-Hexadecenoyl-[acp] → NAD + hexadecanoyl-acp  (cytosol)
   Genes: smc00005 or smc00326
   Note: PROTEIN_ASSOCIATION:(fabI1 or fabI2);KEGG_RID:R04969;PROTEIN_CLASS:1.3.1.9

35. Hexadecanoyl-[acyl-carrier protein:malonyl-CoA (rxn05354_c0), EC 1.3.1.10, 2.3.1.85
   H+ + NADPH + (2E)-Hexadecenoyl-[acp] → NADP + hexadecanoyl-acp  (cytosol)
   Genes: smb20493
   Note: PROTEIN_ASSOCIATION:smb20493;KEGG_RID:R04970;PROTEIN_CLASS:1.3.1.10 Closed in the default model.

36. (3R)-3-Hydroxybutanoyl-[acyl-carrier-protein] hydro-lyase (rxn05331_c0), EC 2.3.1.85, 2.3.1.86, 4.2.1.58
   D-3-Hydroxydodecanoyl-[acp] ⇌ H2O + (2E)-Dodecenoyl-[acp]  (cytosol)
   Genes: smc02092 or smc00328
   Note: PROTEIN_ASSOCIATION:(fabZ or fabA);KEGG_RID:R04965;PROTEIN_CLASS:2.3.1.86

37. Dodecanoyl-[acyl-carrier protein]:malonyl-CoA (rxn05324_c0), EC 1.3.1.9, 2.3.1.86
   H+ + NADH + (2E)-Dodecenoyl-[acp] → NAD + Dodecanoyl-ACP  (cytosol)
   Genes: smc00005 or smc00326
   Note: PROTEIN_ASSOCIATION:(fabI1 or fabI2);KEGG_RID:R04724;PROTEIN_CLASS:1.3.1.9

38. Dodecanoyl-[acyl-carrier protein]: malonyl-CoA (rxn05355_c0), EC 1.3.1.10, 1.3.1.39, 2.3.1.85
   H+ + NADPH + (2E)-Dodecenoyl-[acp] → NADP + Dodecanoyl-ACP  (cytosol)
   Genes: smb20493
   Note: PROTEIN_ASSOCIATION:smb20493;KEGG_RID:R04725;PROTEIN_CLASS:1.3.1.10 Closed in the default model.

Genes: smc02092, smc00328, smc00005, smc00326, smc02522, smc00778, smc00264, smb20871, sma1629, sma1398, smc02037, smc00372, smc01157, smc00136, smc01571, sma2019, smc00572, smc04391, smc02041, smb21474, sma2165, sma1367, smb20210, smc01991, smc00268, smc00880, smc01785, smc00574, smc04273, smc04275, smc00327, smb20493, smc00592, smc02162, smc00965, smc00261, smc00571